Exchange and demand reactions in Lachnospiraceae bacterium hRUG904 / Clostridiales bacterium RUG495 / [Clostridium] sp. CAG:127 (metagenomic species pangenome msp_0039)
Subsystem of Gut microbiome atlas model msp_0039, a genome-scale metabolic model of Lachnospiraceae bacterium hRUG904 / Clostridiales bacterium RUG495 / [Clostridium] sp. CAG:127 (metagenomic species pangenome msp_0039). It holds 147 reactions.

Boundary reactions, boundary, both ways: Cl-; Cu2+; Mg; Ca2+; H2O; H2; Fe2+; fe3; L-Alanine; L-Arginine; L-Asparagine; L-Aspartate; L-Cysteine; L-Glutamate; L-Glutamine; L-Histidine; L-Isoleucine; L-Leucine; L-Lysine; L-Methionine; L-Phenylalanine; L-Threonine; L-Tryptophan; L-Tyrosine; L-Valine; Glycine; L-Proline; Mn2+; Co2+; Folate; H+; Zn2+; L-Serine.
Boundary reactions, boundary, enters the system: Sulfate; Phosphate; D-Glucose; Adenosine; AMP; Deoxyadenosine; Deoxycytidine; D-Ribose; Heme; HYXN; Inosine; LACT; L-Arabinose; Maltose; Niacin; Pyridoxal; Riboflavin; Sucrose; Thymidine; Thyminose; Uracil; Uridine; Nitrate; PAN; D-Fructose; D-Mannose; beta D-Galactose; Starch; Melibiose; Sulfite; N2.
Boundary reactions, boundary, leaves the system: NH3; Biomass; Butyrate; D-Lactate; Ethanol; Formate; L-Lactate; Propionate; CO2; Acetate; Succinate; (S,S)-2,3-Butanediol; BDOH; H2S; Acetaldehyde; Choline; Acetoacetate; Formaldehyde; Fumarate; indol; Isovaleric acid.
Boundary reactions, boundary, closed by default: Nitrite; O2; Amylotriose; BIOT; Cytidine; Cytosine; D-Alanine; Deoxyguanosine; Deoxyinosine; Deoxyuridine; D-Serine; GLUM; Glycerol; GSH; Guanine; Homocysteine; L-Inositol; Ornithine; PPi; XAN; 5'-Deoxyadenosine; BET; Calomide; Cbl; Citrate; Cys-Gly; Dulcose; Glycolaldehyde; Maltohexaose; Methanol; N-Acetyl-D-glucosamine; PM; Putrescine; Sorbitol; Spermidine; Taurine; Thiamin; Oxidized glutathione; Adenine; Nicotinamide; 4-Hydroxybenzoate; D-Glutamate; N-Acetyl-D-mannosamine; Siroheme; Selenate; Menaquinone 7; 2-Demethylmenaquinone 8; Menaquinone 8; Ubiquinone-8; ABEE; Neu5Ac; Nicotinamide ribonucleotide; 1,2-Diacyl-sn-glycerol dioctadecanoyl; D-Mannitol; L-Fucose; Arabinan; Linolenate; Amylose; Linoleate; Melitose; H2O2; NO.